Pathway: Metabolic pathways - Haloimpatiens lingqiaonensis
KEGG pathway hlq01100
Organism: Haloimpatiens lingqiaonensis (Prokaryotes > Bacteria > Clostridia > Haloimpatiens)
The steps and any description are KEGG's general ones. This genome's genes are matched to them by orthology.
Only part of this genome's gene assignments is listed here.
Class: Pathway map

Reactions
Acetaldehyde <=> Acetyl-CoA. Acetaldehyde + CoA + NAD+ <=> Acetyl-CoA + NADH + H+ (R00228, EC 1.2.1.10). Catalysed by acetaldehyde dehydrogenase / alcohol dehydrogenase: adhE (ACHF1L_01615), adhE (ACHF1L_09360).
3-Phospho-D-glyceroyl phosphate <=> D-Glyceraldehyde 3-phosphate. D-Glyceraldehyde 3-phosphate + Orthophosphate + NAD+ <=> 3-Phospho-D-glyceroyl phosphate + NADH + H+ (R01061, EC 1.2.1.12). Catalysed by glyceraldehyde 3-phosphate dehydrogenase (phosphorylating): gap (ACHF1L_12440).
D-Glyceraldehyde 3-phosphate <=> Glycerone phosphate (R01015, EC 5.3.1.1). Catalysed by triosephosphate isomerase (TIM): tpiA (ACHF1L_12430).
L-Methionine <=> S-Adenosyl-L-methionine. Orthophosphate + Diphosphate + S-Adenosyl-L-methionine <=> ATP + L-Methionine + H2O (R00177, EC 2.5.1.6). Catalysed by S-adenosylmethionine synthetase: metK (ACHF1L_04000), metK (ACHF1L_05215), metK (ACHF1L_10010).
S-Methyl-5-thio-D-ribose 1-phosphate <=> S-Methyl-5-thio-D-ribulose 1-phosphate (R04420, EC 5.3.1.23). Catalysed by methylthioribose-1-phosphate isomerase: mtnA (ACHF1L_09305).
Cobalt-precorrin 5B <=> Cobalt-precorrin 6. Cobalt-precorrin 5B + S-Adenosyl-L-methionine <=> Cobalt-precorrin 6 + S-Adenosyl-L-homocysteine (R07773, EC 2.1.1.195). Catalysed by cobalt-precorrin-5B (C1)-methyltransferase: cbiD (ACHF1L_03075).
L-Glutamate <=> L-Glutamyl-tRNA(Glu). tRNA(Glu) + L-Glutamate + ATP <=> L-Glutamyl-tRNA(Glu) + Diphosphate + AMP (R05578, EC 6.1.1.17). Catalysed by glutamyl-tRNA synthetase: gltX (ACHF1L_12315).
Nicotinate D-ribonucleotide <=> Deamino-NAD+. ATP + Nicotinate D-ribonucleotide <=> Diphosphate + Deamino-NAD+ (R03005, EC 2.7.7.18). Catalysed by nicotinate-nucleotide adenylyltransferase: nadD (ACHF1L_10535).
CO2 <=> CO. CO + H2O + 2 Oxidized ferredoxin <=> CO2 + 2 Reduced ferredoxin + 2 H+ (R07157, EC 1.2.7.4). Catalysed by anaerobic carbon-monoxide dehydrogenase catalytic subunit: cooS (ACHF1L_09395).
Orotate + 5-Phospho-alpha-D-ribose 1-diphosphate <=> Orotidine 5'-phosphate. Orotidine 5'-phosphate + Diphosphate <=> Orotate + 5-Phospho-alpha-D-ribose 1-diphosphate (R01870, EC 2.4.2.10). Catalysed by orotate phosphoribosyltransferase: pyrE (ACHF1L_06410).
UDP-2,3-diacetamido-2,3-dideoxy-alpha-D-glucuronate <=> UDP-2,3-diacetamido-2,3-dideoxy-alpha-D-mannuronate (R09600, EC 5.1.3.23). Catalysed by UDP-GlcNAc3NAcA epimerase: wecB (ACHF1L_11020).
Xanthosine 5'-phosphate <=> GMP. ATP + Xanthosine 5'-phosphate + Ammonia <=> AMP + Diphosphate + GMP (R01230, EC 6.3.5.2). Catalysed by GMP synthase (glutamine-hydrolysing): guaA (ACHF1L_04455).
Xanthosine 5'-phosphate <=> GMP. ATP + Xanthosine 5'-phosphate + L-Glutamine + H2O <=> AMP + Diphosphate + GMP + L-Glutamate (R01231, EC 6.3.5.2). Catalysed by GMP synthase (glutamine-hydrolysing): guaA.
UMP <=> UDP. ATP + UMP <=> ADP + UDP (R00158, EC 2.7.4.22). Catalysed by uridylate kinase: pyrH (ACHF1L_08330).
UDP-alpha-D-galactose <=> UDP-glucose. UDP-glucose <=> UDP-alpha-D-galactose (R00291, EC 5.1.3.2). Catalysed by UDP-glucose 4-epimerase: galE (ACHF1L_11970).
D-Ribose 5-phosphate + D-Glyceraldehyde 3-phosphate + L-Glutamine <=> Pyridoxal phosphate. D-Ribose 5-phosphate + D-Glyceraldehyde 3-phosphate + L-Glutamine <=> Pyridoxal phosphate + L-Glutamate + 3 H2O + Orthophosphate (R10089, EC 4.3.3.6). Catalysed by pyridoxal 5'-phosphate synthase pdxS subunit: pdxS (ACHF1L_01995).
Ammonia <=> Hydroxylamine. Ammonia + NAD+ + H2O <=> Hydroxylamine + NADH + H+ (R00143, EC 1.7.99.1). Catalysed by hydroxylamine reductase: hcp (ACHF1L_13520).
Guanine <=> GMP. GMP + Diphosphate <=> Guanine + 5-Phospho-alpha-D-ribose 1-diphosphate (R01229, EC 2.4.2.8). Catalysed by hypoxanthine phosphoribosyltransferase: hpt (ACHF1L_14600).
Xanthine <=> Xanthosine 5'-phosphate. Xanthosine 5'-phosphate + Diphosphate <=> Xanthine + 5-Phospho-alpha-D-ribose 1-diphosphate (R02142, EC 2.4.2.8). Catalysed by hypoxanthine phosphoribosyltransferase: hpt.
IMP <=> Hypoxanthine. IMP + Diphosphate <=> Hypoxanthine + 5-Phospho-alpha-D-ribose 1-diphosphate (R01132, EC 2.4.2.8). Catalysed by hypoxanthine phosphoribosyltransferase: hpt.
UMP <=> Uracil. UMP + Diphosphate <=> Uracil + 5-Phospho-alpha-D-ribose 1-diphosphate (R00966, EC 2.4.2.9). Catalysed by uracil phosphoribosyltransferase: upp (ACHF1L_03875).
3,4-Dihydroxymandelaldehyde <=> 3,4-Dihydroxyphenylethyleneglycol. 3,4-Dihydroxyphenylethyleneglycol + NAD+ <=> 3,4-Dihydroxymandelaldehyde + NADH + H+ (R04880, EC 1.1.1.1). Catalysed by acetaldehyde dehydrogenase / alcohol dehydrogenase: adhE.
Ethanol <=> Acetaldehyde. Ethanol + NAD+ <=> Acetaldehyde + NADH + H+ (R00754, EC 1.1.1.1). Catalysed by acetaldehyde dehydrogenase / alcohol dehydrogenase: adhE.
Butanal <=> Butanoyl-CoA. Butanal + CoA + NAD+ <=> Butanoyl-CoA + NADH + H+ (R01172, EC 1.2.1.10). Catalysed by acetaldehyde dehydrogenase / alcohol dehydrogenase: adhE.
Nicotinamide D-ribonucleotide <=> NAD+. ATP + Nicotinamide D-ribonucleotide <=> Diphosphate + NAD+ (R00137, EC 2.7.7.18). Catalysed by nicotinate-nucleotide adenylyltransferase: nadD.
trans-3-Chloroallyl aldehyde <=> trans-3-Chloro-2-propene-1-ol. trans-3-Chloro-2-propene-1-ol + NAD+ <=> trans-3-Chloroallyl aldehyde + NADH + H+ (R05233, EC 1.1.1.1). Catalysed by acetaldehyde dehydrogenase / alcohol dehydrogenase: adhE.
cis-3-Chloroallyl aldehyde <=> cis-3-Chloro-2-propene-1-ol. cis-3-Chloro-2-propene-1-ol + NAD+ <=> cis-3-Chloroallyl aldehyde + NADH + H+ (R05234, EC 1.1.1.1). Catalysed by acetaldehyde dehydrogenase / alcohol dehydrogenase: adhE.

Other genes on the map
atpA (ACHF1L_03920): F-type H+/Na+-transporting ATPase subunit alpha [K02111; EC 7.1.2.2, 7.2.2.1]
atpD (ACHF1L_03930): F-type H+/Na+-transporting ATPase subunit beta [K02112; EC 7.1.2.2, 7.2.2.1]
